Metabolic pathways - Azospirillum doebereinerae (part 3 of 8)
KEGG pathway adj01100
Organism: Azospirillum doebereinerae (Prokaryotes > Bacteria > Alphaproteobacteria > Azospirillum)
The steps and any description are KEGG's general ones. This genome's genes are matched to them by orthology.

Lipoic acid biosynthesis, plants and bacteria, octanoyl-ACP => dihydrolipoyl-E2/H (module M00881, complete in this genome):
(1) Octanoyl-[acp] <=> [Lipoyl-carrier protein E2]-N6-octanoyl-L-lysine. Octanoyl-[acp] + Lipoyl-carrier protein E2 <=> [Lipoyl-carrier protein E2]-N6-octanoyl-L-lysine + Acyl-carrier protein (R12427, EC 2.3.1.181). Catalysed by lipoyl(octanoyl) transferase: lipB (ACIU1J_10280).
(2) [Lipoyl-carrier protein E2]-N6-octanoyl-L-lysine <=> Enzyme N6-(dihydrolipoyl)lysine. [Lipoyl-carrier protein E2]-N6-octanoyl-L-lysine + [Fe-S] cluster scaffold protein carrying a [4Fe-4S]2+ cluster + 2 S-Adenosyl-L-methionine + 2 Reduced [2Fe-2S] ferredoxin + 8 H+ <=> Enzyme N6-(dihydrolipoyl)lysine + [Fe-S] cluster scaffold protein + 2 Hydrogen sulfide + 4 Fe2+ + 2 L-Methionine + 2 5'-Deoxyadenosine + 2 Oxidized [2Fe-2S] ferredoxin (R12423, EC 2.8.1.8). Catalysed by lipoyl synthase: lipA (ACIU1J_03085).
(3) From the substrate of step 1: Octanoyl-[acp] <=> [Glycine cleavage system H]-N6-octanoyl-L-lysine. Octanoyl-[acp] + Glycine cleavage system H <=> [Glycine cleavage system H]-N6-octanoyl-L-lysine + Acyl-carrier protein (R12428, EC 2.3.1.181). Catalysed by lipoyl(octanoyl) transferase: lipB.
(4) [Glycine cleavage system H]-N6-octanoyl-L-lysine <=> Dihydrolipoylprotein. [Glycine cleavage system H]-N6-octanoyl-L-lysine + [Fe-S] cluster scaffold protein carrying a [4Fe-4S]2+ cluster + 2 S-Adenosyl-L-methionine + 2 Reduced [2Fe-2S] ferredoxin + 8 H+ <=> Dihydrolipoylprotein + [Fe-S] cluster scaffold protein + 2 Hydrogen sulfide + 4 Fe2+ + 2 L-Methionine + 2 5'-Deoxyadenosine + 2 Oxidized [2Fe-2S] ferredoxin (R12424, EC 2.8.1.8). Catalysed by lipoyl synthase: lipA.

Guanine ribonucleotide degradation, GMP => Urate (module M00959, complete in this genome):
(1) GMP <=> Guanosine. GMP + H2O <=> Guanosine + Orthophosphate (R01227, EC 3.1.3.5). Catalysed by 5'-nucleotidase: ACIU1J_04685, ACIU1J_15410; 5'/3'-nucleotidase: surE.
(2) Guanosine <=> Guanine. Guanosine + Orthophosphate <=> Guanine + alpha-D-Ribose 1-phosphate (R02147, EC 2.4.2.1). Catalysed by purine-nucleoside/S-methyl-5'-thioadenosine phosphorylase / adenosine deaminase: pgeF.
(3) Guanine <=> Xanthine. Guanine + H2O <=> Xanthine + Ammonia (R01676, EC 3.5.4.3). Catalysed by guanine deaminase: guaD (ACIU1J_28305).
(4) Xanthine <=> Urate. Reaction R02103 (ACIU1J_23345, paoC, ACIU1J_28990, ACIU1J_23340, ACIU1J_28850, ACIU1J_28985, xdhA, xdhB, ACIU1J_23335, paoA, ACIU1J_28980), as in step 7 of module M00958.

Serine biosynthesis, glycerate-3P => serine (module M00020, complete in this genome):
(1) 3-Phospho-D-glycerate <=> 3-Phosphonooxypyruvate. 3-Phospho-D-glycerate + NAD+ <=> 3-Phosphonooxypyruvate + NADH + H+ (R01513, EC 1.1.1.95). Catalysed by D-3-phosphoglycerate dehydrogenase / 2-oxoglutarate reductase: serA (ACIU1J_01720).
(2) 3-Phosphonooxypyruvate <=> O-Phospho-L-serine. O-Phospho-L-serine + 2-Oxoglutarate <=> 3-Phosphonooxypyruvate + L-Glutamate (R04173, EC 2.6.1.52). Catalysed by phosphoserine aminotransferase: ACIU1J_18685.
(3) O-Phospho-L-serine <=> L-Serine. O-Phospho-L-serine + H2O <=> L-Serine + Orthophosphate (R00582, EC 3.1.3.3). Catalysed by phosphoserine phosphatase: serB (ACIU1J_07140).

Phenylalanine biosynthesis, chorismate => phenylpyruvate => phenylalanine (module M00024, complete in this genome):
(1) Chorismate <=> Prephenate (R01715, EC 5.4.99.5). Catalysed by chorismate mutase / prephenate dehydratase: pheA (ACIU1J_24625).
(2) Prephenate <=> Phenylpyruvate. Prephenate <=> Phenylpyruvate + H2O + CO2 (R01373, EC 4.2.1.51, 4.2.1.91). Catalysed by cyclohexadienyl dehydratase: ACIU1J_18450; prephenate dehydratase: ACIU1J_00695; chorismate mutase / prephenate dehydratase: pheA.
(3) Phenylpyruvate <=> L-Phenylalanine. L-Phenylalanine + 2-Oxoglutarate <=> Phenylpyruvate + L-Glutamate (R00694, EC 2.6.1.1, 2.6.1.57, 2.6.1.9). Catalysed by aspartate aminotransferase: ACIU1J_07700; histidinol-phosphate aminotransferase: ACIU1J_02290, hisC; aromatic-amino-acid transaminase: ACIU1J_21955.

Tyrosine biosynthesis, chorismate => arogenate => tyrosine (module M00040, complete in this genome):
(1) Chorismate <=> Prephenate. Reaction R01715 (pheA), as in step 1 of module M00024.
(2) Prephenate <=> L-Arogenate. Oxaloacetate + L-Arogenate <=> L-Aspartate + Prephenate (R01731, EC 2.6.1.57). Catalysed by aromatic-amino-acid transaminase: ACIU1J_21955.
(3) L-Arogenate <=> L-Tyrosine. L-Arogenate + NAD+ <=> L-Tyrosine + CO2 + NADH + H+ (R00732, EC 1.3.1.43). Catalysed by cyclohexadieny/prephenate dehydrogenase: ACIU1J_20775.

Propanoyl-CoA metabolism, propanoyl-CoA => succinyl-CoA (module M00741, complete in this genome):
(1) Propanoyl-CoA <=> (S)-Methylmalonyl-CoA. ATP + Propanoyl-CoA + HCO3- <=> ADP + Orthophosphate + (S)-Methylmalonyl-CoA (R01859, EC 6.4.1.3). Catalysed by propionyl-CoA carboxylase alpha subunit: ACIU1J_27950; propionyl-CoA carboxylase beta subunit: ACIU1J_27945.
(2) (S)-Methylmalonyl-CoA <=> (R)-Methylmalonyl-CoA. (R)-Methylmalonyl-CoA <=> (S)-Methylmalonyl-CoA (R02765, EC 5.1.99.1). Catalysed by methylmalonyl-CoA/ethylmalonyl-CoA epimerase: mce (ACIU1J_19250).
(3) (R)-Methylmalonyl-CoA <=> Succinyl-CoA (R00833, EC 5.4.99.2). Catalysed by methylmalonyl-CoA mutase: scpA (ACIU1J_27955).

Phosphatidylcholine (PC) biosynthesis, PE => PC (module M00091, complete in this genome):
(1) Phosphatidylethanolamine <=> Phosphatidyl-N-methylethanolamine. S-Adenosyl-L-methionine + Phosphatidylethanolamine <=> S-Adenosyl-L-homocysteine + Phosphatidyl-N-methylethanolamine (R02056, EC 2.1.1.17). Catalysed by phosphatidylethanolamine/phosphatidyl-N-methylethanolamine N-methyltransferase: ACIU1J_20125, ACIU1J_27175.
(2) Phosphatidyl-N-methylethanolamine <=> Phosphatidyl-N-dimethylethanolamine. S-Adenosyl-L-methionine + Phosphatidyl-N-methylethanolamine <=> S-Adenosyl-L-homocysteine + Phosphatidyl-N-dimethylethanolamine (R03424, EC 2.1.1.71). Catalysed by phosphatidylethanolamine/phosphatidyl-N-methylethanolamine N-methyltransferase: ACIU1J_20125, ACIU1J_27175.
(3) Phosphatidyl-N-dimethylethanolamine <=> Phosphatidylcholine. S-Adenosyl-L-methionine + Phosphatidyl-N-dimethylethanolamine <=> S-Adenosyl-L-homocysteine + Phosphatidylcholine (R01320, EC 2.1.1.71). Catalysed by phosphatidylethanolamine/phosphatidyl-N-methylethanolamine N-methyltransferase: ACIU1J_20125, ACIU1J_27175.

Phosphatidylethanolamine (PE) biosynthesis, PA => PS => PE (module M00093, complete in this genome):
(1) Phosphatidate <=> CDP-diacylglycerol. CTP + Phosphatidate <=> Diphosphate + CDP-diacylglycerol (R01799, EC 2.7.7.41). Catalysed by phosphatidate cytidylyltransferase: ACIU1J_05065, ACIU1J_22025.
(2) CDP-diacylglycerol <=> Phosphatidylserine. CDP-diacylglycerol + L-Serine <=> CMP + Phosphatidylserine (R01800, EC 2.7.8.8). Catalysed by CDP-diacylglycerol---serine O-phosphatidyltransferase: ACIU1J_14190.
(3) Phosphatidylserine <=> Phosphatidylethanolamine. Phosphatidylserine <=> Phosphatidylethanolamine + CO2 (R02055, EC 4.1.1.65). Catalysed by phosphatidylserine decarboxylase: ACIU1J_14185.

Arginine biosynthesis, ornithine => arginine (module M00844, complete in this genome):
(1) Carbamoyl phosphate + L-Ornithine <=> L-Citrulline. Carbamoyl phosphate + L-Ornithine <=> Orthophosphate + L-Citrulline (R01398, EC 2.1.3.3). Catalysed by ornithine carbamoyltransferase: argF (ACIU1J_08880).
(2) L-Citrulline + L-Aspartate <=> N-(L-Arginino)succinate. ATP + L-Citrulline + L-Aspartate <=> AMP + Diphosphate + N-(L-Arginino)succinate (R01954, EC 6.3.4.5). Catalysed by argininosuccinate synthase: ACIU1J_10485.
(3) N-(L-Arginino)succinate <=> L-Arginine + Fumarate. N-(L-Arginino)succinate <=> Fumarate + L-Arginine (R01086, EC 4.3.2.1). Catalysed by argininosuccinate lyase: argH (ACIU1J_15075), argH (ACIU1J_22690), ACIU1J_31125.

Cysteine biosynthesis, serine => cysteine (module M00021, complete in this genome):
(1) L-Serine <=> O-Acetyl-L-serine. L-Serine + Acetyl-CoA <=> O-Acetyl-L-serine + CoA (R00586, EC 2.3.1.30). Catalysed by serine O-acetyltransferase: cysE (ACIU1J_13475), cysE (ACIU1J_13655), cysE (ACIU1J_20885).
(2) O-Acetyl-L-serine + Hydrogen sulfide <=> L-Cysteine. O-Acetyl-L-serine + Hydrogen sulfide <=> L-Cysteine + Acetate (R00897, EC 2.5.1.47). Catalysed by cysteine synthase: ACIU1J_02315, cysK (ACIU1J_10880).

Glutathione biosynthesis, glutamate => glutathione (module M00118, complete in this genome):
(1) L-Glutamate <=> gamma-L-Glutamyl-L-cysteine. ATP + L-Glutamate + L-Cysteine <=> ADP + Orthophosphate + gamma-L-Glutamyl-L-cysteine (R00894, EC 6.3.2.2). Catalysed by glutamate---cysteine ligase: ACIU1J_13600; glutamate---cysteine ligase / carboxylate-amine ligase: ACIU1J_09120.
(2) gamma-L-Glutamyl-L-cysteine <=> Glutathione. ATP + gamma-L-Glutamyl-L-cysteine + Glycine <=> ADP + Orthophosphate + Glutathione (R00497, EC 6.3.2.3). Catalysed by glutathione synthase: gshB (ACIU1J_11780).

Phosphate acetyltransferase-acetate kinase pathway, acetyl-CoA => acetate (module M00579, complete in this genome):
(1) Acetyl-CoA <=> Acetyl phosphate. Acetyl-CoA + Orthophosphate <=> CoA + Acetyl phosphate (R00230, EC 2.3.1.8). Catalysed by phosphate acetyltransferase: ACIU1J_01440, ACIU1J_27080.
(2) Acetyl phosphate <=> Acetate. ATP + Acetate <=> ADP + Acetyl phosphate (R00315, EC 2.7.2.1). Catalysed by acetate kinase: ACIU1J_01445, ACIU1J_27075.

CAM (Crassulacean acid metabolism), light (module M00169, complete in this genome):
(1) (S)-Malate <=> Pyruvate + CO2. (S)-Malate + NADP+ <=> Pyruvate + CO2 + NADPH + H+ (R00216, EC 1.1.1.40). Catalysed by malate dehydrogenase (oxaloacetate-decarboxylating)(NADP+): ACIU1J_15900.
(2) Pyruvate <=> Phosphoenolpyruvate. ATP + Pyruvate + Orthophosphate <=> AMP + Phosphoenolpyruvate + Diphosphate (R00206, EC 2.7.9.1). Catalysed by pyruvate, orthophosphate dikinase: ppdK (ACIU1J_10305), ACIU1J_18400.

Proline degradation, proline => glutamate (module M00970, complete in this genome):
(1) L-Proline <=> (S)-1-Pyrroline-5-carboxylate. L-Proline + Quinone <=> (S)-1-Pyrroline-5-carboxylate + Hydroquinone (R01253, EC 1.5.5.2). Catalysed by RHH-type transcriptional regulator, proline utilization regulon repressor / proline dehydrogenase / delta 1-pyrroline-5-carboxylate dehydrogenase: putA (ACIU1J_18305).
(2) (S)-1-Pyrroline-5-carboxylate <=> L-Glutamate 5-semialdehyde. L-Glutamate 5-semialdehyde <=> (S)-1-Pyrroline-5-carboxylate + H2O (R03314). Non-enzymatic.
(3) L-Glutamate 5-semialdehyde <=> L-Glutamate. L-Glutamate 5-semialdehyde + NADP+ + H2O <=> L-Glutamate + NADPH + H+ (R13148, EC 1.2.1.88). Catalysed by RHH-type transcriptional regulator, proline utilization regulon repressor / proline dehydrogenase / delta 1-pyrroline-5-carboxylate dehydrogenase: putA.

UDP-GlcA/GalA biosynthesis, UDP-Glc => UDP-GlcA => UDP-GalA (module M00999, complete in this genome):
(1) UDP-glucose <=> UDP-glucuronate. UDP-glucose + H2O + 2 NAD+ <=> UDP-glucuronate + 2 NADH + 2 H+ (R00286, EC 1.1.1.22). Catalysed by UDPglucose 6-dehydrogenase: ACIU1J_15330.
(2) UDP-glucuronate <=> UDP-D-galacturonate (R01385, EC 5.1.3.6). Catalysed by UDP-glucuronate 4-epimerase: ACIU1J_07265.

Citrate cycle (TCA cycle, Krebs cycle) (module M00009, partly present):
(1) Acetyl-CoA + Oxaloacetate <=> Citrate. Reaction R00351 (gltA), as in step 1 of module M00010.
(2) Citrate <=> Isocitrate. Reaction R01325 (acnB, acnA), as in step 2 of module M00010. Then: Reaction R01900 (acnB, acnA), as in step 2 of module M00010. Alternatively: Reaction R01324 (acnB, acnA), as in step 2 of module M00010.
(3) Isocitrate <=> 2-Oxoglutarate. Reaction R01899 (ACIU1J_02860, ACIU1J_02890), as in step 3 of module M00010. Then: Reaction R00268 (ACIU1J_02860, ACIU1J_02890), as in step 3 of module M00010. Alternatively: Reaction R00267 (ACIU1J_02860, ACIU1J_02890), as in step 3 of module M00010.
(4) 2-Oxoglutarate + Enzyme N6-(lipoyl)lysine => [Dihydrolipoyllysine-residue succinyltransferase] S-succinyldihydrolipoyllysine. 2-Oxoglutarate + Thiamin diphosphate <=> 3-Carboxy-1-hydroxypropyl-ThPP + CO2 (R00621, EC 1.2.4.2). Catalysed by 2-oxoglutarate dehydrogenase E1 component: ACIU1J_15635. Then: 3-Carboxy-1-hydroxypropyl-ThPP + Enzyme N6-(lipoyl)lysine <=> [Dihydrolipoyllysine-residue succinyltransferase] S-succinyldihydrolipoyllysine + Thiamin diphosphate (R03316, EC 1.2.4.2). Catalysed by 2-oxoglutarate dehydrogenase E1 component: ACIU1J_15635. Alternatively: 2-Oxoglutarate + Enzyme N6-(lipoyl)lysine <=> [Dihydrolipoyllysine-residue succinyltransferase] S-succinyldihydrolipoyllysine + CO2 (R01700, EC 1.2.4.2). Catalysed by 2-oxoglutarate dehydrogenase E1 component: ACIU1J_15635.
(5) [Dihydrolipoyllysine-residue succinyltransferase] S-succinyldihydrolipoyllysine => Succinyl-CoA + Enzyme N6-(dihydrolipoyl)lysine. Reaction R02570. No gene is listed for this step.
(6) Enzyme N6-(dihydrolipoyl)lysine <=> Enzyme N6-(lipoyl)lysine. Reaction R07618 (lpdA), as in step 4 of module M00307.
(7) Succinyl-CoA <=> Succinate. ATP + Succinate + CoA <=> ADP + Orthophosphate + Succinyl-CoA (R00405, EC 6.2.1.5). Catalysed by succinyl-CoA synthetase alpha subunit: sucD (ACIU1J_00240), sucD (ACIU1J_18770); succinyl-CoA synthetase beta subunit: sucC (ACIU1J_00245), sucC (ACIU1J_18765).
(8) Succinate <=> Fumarate. Quinone + Succinate <=> Hydroquinone + Fumarate (R02164, EC 1.3.5.1). Catalysed by succinate dehydrogenase flavoprotein subunit: sdhA (ACIU1J_08555); succinate dehydrogenase iron-sulfur subunit: ACIU1J_08550; succinate dehydrogenase cytochrome b subunit: sdhC (ACIU1J_08565); succinate dehydrogenase membrane anchor subunit: sdhD (ACIU1J_08560).
(9) Fumarate <=> (S)-Malate. (S)-Malate <=> Fumarate + H2O (R01082, EC 4.2.1.2). Catalysed by fumarate hydratase, class I: ACIU1J_03385; fumarate hydratase, class II: fumC (ACIU1J_14260).
(10) (S)-Malate <=> Oxaloacetate. Reaction R00342 (mdh), as in step 6 of module M00012.

3-Hydroxypropionate bi-cycle (module M00376, partly present):
(1) Acetyl-CoA <=> Malonyl-CoA. Reaction R00742 (accC, ACIU1J_07785, accD, accB), as in step 1 of module M00082.
(2) Malonyl-CoA <=> 3-Oxopropanoate. Reaction R00740. No gene is listed for this step.
(3) 3-Oxopropanoate <=> 3-Hydroxypropanoate. 3-Hydroxypropanoate + NADP+ <=> 3-Oxopropanoate + NADPH + H+ (R09289, EC 1.1.1.-). Catalysed by 3-hydroxypropanoate dehydrogenase: ACIU1J_30620.
(4) 3-Hydroxypropanoate <=> 3-Hydroxypropionyl-CoA. Reaction R09286. No gene is listed for this step.
(5) 3-Hydroxypropionyl-CoA <=> Propenoyl-CoA. 3-Hydroxypropionyl-CoA <=> Propenoyl-CoA + H2O (R03045, EC 4.2.1.17). Catalysed by enoyl-CoA hydratase: ACIU1J_12865.
(6) Propenoyl-CoA <=> Propanoyl-CoA. Propanoyl-CoA + NADP+ <=> Propenoyl-CoA + NADPH + H+ (R00919, EC 1.3.1.-). Catalysed by acrylyl-CoA reductase (NADPH): ACIU1J_17080.
(7) Propanoyl-CoA <=> (S)-Methylmalonyl-CoA. Reaction R01859 (ACIU1J_27950, ACIU1J_27945), as in step 1 of module M00741.
(8) (S)-Methylmalonyl-CoA <=> (R)-Methylmalonyl-CoA. Reaction R02765 (mce), as in step 2 of module M00741.
(9) (R)-Methylmalonyl-CoA <=> Succinyl-CoA. Reaction R00833 (scpA), as in step 3 of module M00741.
(10) Succinyl-CoA <=> Succinate. Reaction R00406. No gene is listed for this step.
(11) Succinate <=> Fumarate. Reaction R02164 (sdhA, ACIU1J_08550, sdhC, sdhD), as in step 8 of module M00009.
(12) Fumarate <=> (S)-Malate. Reaction R01082 (ACIU1J_03385, fumC), as in step 9 of module M00009.
(13) (S)-Malate <=> L-Malyl-CoA. Reaction R00406. No gene is listed for this step.
(14) L-Malyl-CoA <=> Acetyl-CoA + Glyoxylate. Reaction R00473. No gene is listed for this step.
(15) From the product of step 6: Propanoyl-CoA <=> L-erythro-3-Methylmalyl-CoA. Reaction R00934. No gene is listed for this step.
(16) L-erythro-3-Methylmalyl-CoA <=> 2-Methylfumaryl-CoA. Reaction R05076. No gene is listed for this step.
(17) 2-Methylfumaryl-CoA <=> 3-Methylfumaryl-CoA (R09283, EC 5.4.1.3). Catalysed by 2-methylfumaryl-CoA isomerase: ACIU1J_15615.
(18) 3-Methylfumaryl-CoA <=> (3S)-Citramalyl-CoA. 3-Methylfumaryl-CoA + H2O <=> (3S)-Citramalyl-CoA (R09282, EC 4.2.1.153). Catalysed by 3-methylfumaryl-CoA hydratase: ACIU1J_15670.
(19) (3S)-Citramalyl-CoA <=> Acetyl-CoA + Pyruvate (R00237, EC 4.1.3.25). Catalysed by (S)-citramalyl-CoA lyase: ripC (ACIU1J_26220).

Reductive pentose phosphate cycle (Calvin cycle) (module M00165, partly present):
(1) CO2 + D-Ribulose 1,5-bisphosphate <=> 3-Phospho-D-glycerate. Reaction R00024. No gene is listed for this step.
(2) 3-Phospho-D-glycerate <=> 3-Phospho-D-glyceroyl phosphate. Reaction R01512 (ACIU1J_07650, ACIU1J_27150), as in step 4 of module M00003.
(3) 3-Phospho-D-glyceroyl phosphate <=> D-Glyceraldehyde 3-phosphate. Reaction R01061 (gap), as in step 5 of module M00003.
(4) D-Glyceraldehyde 3-phosphate <=> Glycerone phosphate. Reaction R01015 (tpiA), as in step 6 of module M00003.
(5) D-Glyceraldehyde 3-phosphate + Glycerone phosphate <=> D-Fructose 1,6-bisphosphate. Reaction R01068 (ACIU1J_02575), as in step 7 of module M00003.
(6) D-Fructose 1,6-bisphosphate <=> D-Fructose 6-phosphate. Reaction R00762 (glpX), as in step 8 of module M00003.
(7) D-Fructose 6-phosphate + D-Glyceraldehyde 3-phosphate <=> D-Erythrose 4-phosphate + D-Xylulose 5-phosphate. Reaction R01067 (tkt, ACIU1J_25760, ACIU1J_25765), as in step 1 of module M00007.
(8) D-Erythrose 4-phosphate + Glycerone phosphate <=> Sedoheptulose 1,7-bisphosphate. Sedoheptulose 1,7-bisphosphate <=> Glycerone phosphate + D-Erythrose 4-phosphate (R01829, EC 4.1.2.13). Catalysed by fructose-bisphosphate aldolase, class I: ACIU1J_02575.
(9) From the product of step 7: D-Erythrose 4-phosphate + D-Fructose 6-phosphate <=> Sedoheptulose 7-phosphate + D-Glyceraldehyde 3-phosphate. Reaction R08575 (fsa), as in step 2 of module M00007.
(10) From the product of step 8: Sedoheptulose 1,7-bisphosphate <=> Sedoheptulose 7-phosphate. Sedoheptulose 1,7-bisphosphate + H2O <=> Sedoheptulose 7-phosphate + Orthophosphate (R01845, EC 3.1.3.11, 3.1.3.37). Catalysed by fructose-1,6-bisphosphatase II / sedoheptulose-1,7-bisphosphatase: glpX.
(11) Sedoheptulose 7-phosphate + D-Glyceraldehyde 3-phosphate <=> D-Ribose 5-phosphate + D-Xylulose 5-phosphate. Reaction R01641 (tkt, ACIU1J_25760, ACIU1J_25765), as in step 3 of module M00007.
(12) D-Ribose 5-phosphate <=> D-Ribulose 5-phosphate. Reaction R01056 (rpiB), as in step 5 of module M00007.
(13) From the product of step 11: D-Xylulose 5-phosphate <=> D-Ribulose 5-phosphate. Reaction R01529 (rpe), as in step 4 of module M00007.
(14) D-Ribulose 5-phosphate <=> D-Ribulose 1,5-bisphosphate. Reaction R01523. No gene is listed for this step.

Cobalamin biosynthesis, anaerobic, uroporphyrinogen III => sirohydrochlorin => cobyrinate a,c-diamide (module M00924, partly present):
(1) Uroporphyrinogen III <=> Precorrin 2. 2 S-Adenosyl-L-methionine + Uroporphyrinogen III <=> 2 S-Adenosyl-L-homocysteine + Precorrin 2 (R03194, EC 2.1.1.107). Catalysed by uroporphyrin-III C-methyltransferase: cobA (ACIU1J_04055), cobA (ACIU1J_20565), cobA (ACIU1J_22925).
(2) Precorrin 2 <=> Sirohydrochlorin. Precorrin 2 + NAD+ <=> Sirohydrochlorin + NADH + H+ (R03947, EC 1.3.1.76). Catalysed by precorrin-2 dehydrogenase: ACIU1J_04060.
(3) Sirohydrochlorin <=> Cobalt-sirohydrochlorin. Reaction R05807. No gene is listed for this step.
(4) Cobalt-sirohydrochlorin <=> Cobalt-factor III. Cobalt-sirohydrochlorin + S-Adenosyl-L-methionine <=> Cobalt-factor III + S-Adenosyl-L-homocysteine (R05808, EC 2.1.1.151). Catalysed by precorrin-2/cobalt-factor-2 C20-methyltransferase: ACIU1J_20600.
(5) Cobalt-factor III <=> Cobalt-precorrin 4. S-Adenosyl-L-methionine + Cobalt-factor III + Reduced acceptor <=> S-Adenosyl-L-homocysteine + Cobalt-precorrin 4 + Acceptor (R11580, EC 2.1.1.272). Catalysed by precorrin-3B C17-methyltransferase / cobalt-factor III methyltransferase: cobJ (ACIU1J_20595).
(6) Cobalt-precorrin 4 <=> Cobalt-precorrin 5A. Cobalt-precorrin 4 + S-Adenosyl-L-methionine <=> Cobalt-precorrin 5A + S-Adenosyl-L-homocysteine (R05810, EC 2.1.1.271). Catalysed by precorrin-4/cobalt-precorrin-4 C11-methyltransferase: cobM (ACIU1J_20575).
(7) Cobalt-precorrin 5A <=> Cobalt-precorrin 5B. Cobalt-precorrin 5A + H2O <=> Cobalt-precorrin 5B + Acetaldehyde (R07772, EC 3.7.1.12). Catalysed by cobalt-precorrin 5A hydrolase: ACIU1J_20580.
(8) Cobalt-precorrin 5B <=> Cobalt-precorrin 6. Cobalt-precorrin 5B + S-Adenosyl-L-methionine <=> Cobalt-precorrin 6 + S-Adenosyl-L-homocysteine (R07773, EC 2.1.1.195). Catalysed by cobalt-precorrin-5B (C1)-methyltransferase: ACIU1J_20570.
(9) Cobalt-precorrin 6 <=> Cobalt-dihydro-precorrin 6. Cobalt-precorrin 6 + NADH + H+ <=> Cobalt-dihydro-precorrin 6 + NAD+ (R05812, EC 1.3.1.106). Catalysed by precorrin-6A/cobalt-precorrin-6A reductase: ACIU1J_20590.
(10) Cobalt-dihydro-precorrin 6 <=> Cobalt-precorrin 7. Cobalt-dihydro-precorrin 6 + S-Adenosyl-L-methionine <=> Cobalt-precorrin 7 + S-Adenosyl-L-homocysteine + CO2 (R07774, EC 2.1.1.196). Catalysed by precorrin-6B C5,15-methyltransferase / cobalt-precorrin-6B C5,C15-methyltransferase: cbiE (ACIU1J_20585).
(11) Cobalt-precorrin 7 <=> Cobalt-precorrin 8. Cobalt-precorrin 7 + S-Adenosyl-L-methionine <=> Cobalt-precorrin 8 + S-Adenosyl-L-homocysteine (R07775, EC 2.1.1.289). Catalysed by precorrin-6B C5,15-methyltransferase / cobalt-precorrin-6B C5,C15-methyltransferase: cbiE.
(12) Cobalt-precorrin 8 <=> Cobyrinate (R05814, EC 5.4.99.60). Catalysed by precorrin-8X/cobalt-precorrin-8 methylmutase: ACIU1J_20605.
(13) Cobyrinate <=> Cob(II)yrinate a,c diamide. Cobyrinate + 2 L-Glutamine + 2 ATP + 2 H2O <=> Cob(II)yrinate a,c diamide + 2 L-Glutamate + 2 ADP + 2 Orthophosphate (R05815, EC 6.3.5.11). Catalysed by cobyrinic acid a,c-diamide synthase: ACIU1J_20560.

De novo purine biosynthesis, PRPP + glutamine => IMP (module M00048, partly present):
(1) 5-Phospho-alpha-D-ribose 1-diphosphate + L-Glutamine <=> 5-Phosphoribosylamine. 5-Phosphoribosylamine + Diphosphate + L-Glutamate <=> L-Glutamine + 5-Phospho-alpha-D-ribose 1-diphosphate + H2O (R01072, EC 2.4.2.14). Catalysed by amidophosphoribosyltransferase: purF (ACIU1J_04270).
(2) 5-Phosphoribosylamine <=> 5'-Phosphoribosylglycinamide. ATP + 5-Phosphoribosylamine + Glycine <=> ADP + Orthophosphate + 5'-Phosphoribosylglycinamide (R04144, EC 6.3.4.13). Catalysed by phosphoribosylamine---glycine ligase: purD (ACIU1J_06445).
(3) 5'-Phosphoribosylglycinamide <=> 5'-Phosphoribosyl-N-formylglycinamide. 10-Formyltetrahydrofolate + 5'-Phosphoribosylglycinamide <=> Tetrahydrofolate + 5'-Phosphoribosyl-N-formylglycinamide (R04325, EC 2.1.2.2). Catalysed by phosphoribosylglycinamide formyltransferase 1: purN (ACIU1J_04165). Alternatively: Formate + ATP + 5'-Phosphoribosylglycinamide <=> ADP + Orthophosphate + 5'-Phosphoribosyl-N-formylglycinamide (R06974, EC 6.3.1.21). Catalysed by phosphoribosylglycinamide formyltransferase 2: purT (ACIU1J_29025).
(4) 5'-Phosphoribosyl-N-formylglycinamide <=> 2-(Formamido)-N1-(5'-phosphoribosyl)acetamidine. ATP + 5'-Phosphoribosyl-N-formylglycinamide + L-Glutamine + H2O <=> ADP + Orthophosphate + 2-(Formamido)-N1-(5'-phosphoribosyl)acetamidine + L-Glutamate (R04463, EC 6.3.5.3). Catalysed by phosphoribosylformylglycinamidine synthase subunit PurS: purS (ACIU1J_00675); phosphoribosylformylglycinamidine synthase subunit PurQ / glutaminase: purQ (ACIU1J_00655); phosphoribosylformylglycinamidine synthase subunit PurL: purL (ACIU1J_00650).
(5) 2-(Formamido)-N1-(5'-phosphoribosyl)acetamidine <=> Aminoimidazole ribotide. ATP + 2-(Formamido)-N1-(5'-phosphoribosyl)acetamidine <=> ADP + Orthophosphate + Aminoimidazole ribotide (R04208, EC 6.3.3.1). Catalysed by phosphoribosylformylglycinamidine cyclo-ligase: purM (ACIU1J_04170).
(6) Aminoimidazole ribotide <=> 5-Carboxyamino-1-(5-phospho-D-ribosyl)imidazole. Reaction R07404. No gene is listed for this step.
(7) 5-Carboxyamino-1-(5-phospho-D-ribosyl)imidazole <=> 1-(5-Phospho-D-ribosyl)-5-amino-4-imidazolecarboxylate (R07405, EC 5.4.99.18). Catalysed by 5-(carboxyamino)imidazole ribonucleotide mutase: purE (ACIU1J_14290).
(8) 1-(5-Phospho-D-ribosyl)-5-amino-4-imidazolecarboxylate <=> 1-(5'-Phosphoribosyl)-5-amino-4-(N-succinocarboxamide)-imidazole. ATP + 1-(5-Phospho-D-ribosyl)-5-amino-4-imidazolecarboxylate + L-Aspartate <=> ADP + Orthophosphate + 1-(5'-Phosphoribosyl)-5-amino-4-(N-succinocarboxamide)-imidazole (R04591, EC 6.3.2.6). Catalysed by phosphoribosylaminoimidazole-succinocarboxamide synthase: purC (ACIU1J_00680), ACIU1J_20440.
(9) 1-(5'-Phosphoribosyl)-5-amino-4-(N-succinocarboxamide)-imidazole <=> 1-(5'-Phosphoribosyl)-5-amino-4-imidazolecarboxamide. 1-(5'-Phosphoribosyl)-5-amino-4-(N-succinocarboxamide)-imidazole <=> Fumarate + 1-(5'-Phosphoribosyl)-5-amino-4-imidazolecarboxamide (R04559, EC 4.3.2.2). Catalysed by adenylosuccinate lyase: purB.
(10) 1-(5'-Phosphoribosyl)-5-amino-4-imidazolecarboxamide <=> 1-(5'-Phosphoribosyl)-5-formamido-4-imidazolecarboxamide. 10-Formyltetrahydrofolate + 1-(5'-Phosphoribosyl)-5-amino-4-imidazolecarboxamide <=> Tetrahydrofolate + 1-(5'-Phosphoribosyl)-5-formamido-4-imidazolecarboxamide (R04560, EC 2.1.2.3). Catalysed by phosphoribosylaminoimidazolecarboxamide formyltransferase / IMP cyclohydrolase: purH (ACIU1J_12565).
(11) 1-(5'-Phosphoribosyl)-5-formamido-4-imidazolecarboxamide <=> IMP. IMP + H2O <=> 1-(5'-Phosphoribosyl)-5-formamido-4-imidazolecarboxamide (R01127, EC 3.5.4.10). Catalysed by phosphoribosylaminoimidazolecarboxamide formyltransferase / IMP cyclohydrolase: purH.

Tetrahydrofolate biosynthesis, GTP => THF (module M00126, partly present):
(1) GTP <=> Formamidopyrimidine nucleoside triphosphate. GTP + H2O <=> Formamidopyrimidine nucleoside triphosphate (R00428, EC 3.5.4.16). Catalysed by GTP cyclohydrolase IA: folE (ACIU1J_11255).
(2) Formamidopyrimidine nucleoside triphosphate <=> 2,5-Diaminopyrimidine nucleoside triphosphate. Formamidopyrimidine nucleoside triphosphate + H2O <=> 2,5-Diaminopyrimidine nucleoside triphosphate + Formate (R05046, EC 3.5.4.16). Catalysed by GTP cyclohydrolase IA: folE.
(3) 2,5-Diaminopyrimidine nucleoside triphosphate <=> 2,5-Diamino-6-(5'-triphosphoryl-3',4'-trihydroxy-2'-oxopentyl)-amino-4-oxopyrimidine (R05048, EC 3.5.4.16). Catalysed by GTP cyclohydrolase IA: folE.
(4) 2,5-Diamino-6-(5'-triphosphoryl-3',4'-trihydroxy-2'-oxopentyl)-amino-4-oxopyrimidine <=> 7,8-Dihydroneopterin 3'-triphosphate. 7,8-Dihydroneopterin 3'-triphosphate + H2O <=> 2,5-Diamino-6-(5'-triphosphoryl-3',4'-trihydroxy-2'-oxopentyl)-amino-4-oxopyrimidine (R04639, EC 3.5.4.16). Catalysed by GTP cyclohydrolase IA: folE.
(5) 7,8-Dihydroneopterin 3'-triphosphate <=> Dihydroneopterin phosphate. Reaction R04638. No gene is listed for this step.
(6) Dihydroneopterin phosphate <=> 7,8-Dihydroneopterin. Reaction R04621. No gene is listed for this step.
(7) 7,8-Dihydroneopterin <=> 6-(Hydroxymethyl)-7,8-dihydropterin. 7,8-Dihydroneopterin <=> Glycolaldehyde + 6-(Hydroxymethyl)-7,8-dihydropterin (R03504, EC 4.1.2.25). Catalysed by 7,8-dihydroneopterin aldolase/epimerase/oxygenase: ACIU1J_17300, ACIU1J_19370, ACIU1J_20800.
(8) 6-(Hydroxymethyl)-7,8-dihydropterin <=> 6-Hydroxymethyl-7,8-dihydropterin diphosphate. ATP + 6-(Hydroxymethyl)-7,8-dihydropterin <=> AMP + 6-Hydroxymethyl-7,8-dihydropterin diphosphate (R03503, EC 2.7.6.3). Catalysed by 2-amino-4-hydroxy-6-hydroxymethyldihydropteridine diphosphokinase: folK (ACIU1J_17290).
(9) From the product of step 7: 6-(Hydroxymethyl)-7,8-dihydropterin <=> Dihydropteroate. Reaction R03066. No gene is listed for this step.
(10) From the product of step 8: 6-Hydroxymethyl-7,8-dihydropterin diphosphate <=> Dihydropteroate. Reaction R03067. No gene is listed for this step.
(11) Dihydropteroate <=> Dihydrofolate. ATP + Dihydropteroate + L-Glutamate <=> ADP + Orthophosphate + Dihydrofolate (R02237, EC 6.3.2.12, 6.3.2.17). Catalysed by dihydrofolate synthase / folylpolyglutamate synthase: ACIU1J_10935.
(12) Dihydrofolate <=> Tetrahydrofolate. Tetrahydrofolate + NAD+ <=> Dihydrofolate + NADH + H+ (R00936, EC 1.5.1.3). Catalysed by dihydrofolate reductase: ACIU1J_11470. Alternatively: Tetrahydrofolate + NADP+ <=> Dihydrofolate + NADPH + H+ (R00939, EC 1.5.1.3). Catalysed by dihydrofolate reductase: ACIU1J_11470.

Glycolysis (Embden-Meyerhof pathway), glucose => pyruvate (module M00001, partly present):
(1) alpha-D-Glucose <=> alpha-D-Glucose 6-phosphate. ATP + alpha-D-Glucose <=> ADP + alpha-D-Glucose 6-phosphate (R01786, EC 2.7.1.2). Catalysed by glucokinase: ACIU1J_10310.
(2) alpha-D-Glucose 6-phosphate <=> D-Fructose 6-phosphate (R13199, EC 5.3.1.9). Catalysed by glucose-6-phosphate isomerase: pgi (ACIU1J_01470).
(3) D-Fructose 6-phosphate <=> D-Fructose 1,6-bisphosphate. Reaction R00756 or R05805. No gene is listed for this step.
(4) D-Fructose 1,6-bisphosphate <=> Glycerone phosphate + D-Glyceraldehyde 3-phosphate. Reaction R01068 (ACIU1J_02575), as in step 7 of module M00003.
(5) Glycerone phosphate <=> D-Glyceraldehyde 3-phosphate. Reaction R01015 (tpiA), as in step 6 of module M00003.
(6) D-Glyceraldehyde 3-phosphate <=> 3-Phospho-D-glyceroyl phosphate. Reaction R01061 (gap), as in step 5 of module M00003.
(7) 3-Phospho-D-glyceroyl phosphate <=> 3-Phospho-D-glycerate. Reaction R01512 (ACIU1J_07650, ACIU1J_27150), as in step 4 of module M00003.
(8) 3-Phospho-D-glycerate <=> 2-Phospho-D-glycerate. Reaction R01518 (gpmA, gpmI), as in step 3 of module M00003.
(9) 2-Phospho-D-glycerate <=> Phosphoenolpyruvate. Reaction R00658 (eno), as in step 2 of module M00003.
(10) Phosphoenolpyruvate <=> Pyruvate. ATP + Pyruvate <=> ADP + Phosphoenolpyruvate (R00200, EC 2.7.1.40). Catalysed by pyruvate kinase: pyk (ACIU1J_14465), pyk (ACIU1J_18410), pyk (ACIU1J_26990).

Cobalamin biosynthesis, aerobic, uroporphyrinogen III => precorrin 2 => cobyrinate a,c-diamide (module M00925, partly present):
(1) Uroporphyrinogen III <=> Precorrin 2. Reaction R03194 (cobA), as in step 1 of module M00924.
(2) Precorrin 2 <=> Precorrin 3A. S-Adenosyl-L-methionine + Precorrin 2 <=> S-Adenosyl-L-homocysteine + Precorrin 3A + H+ (R03948, EC 2.1.1.130). Catalysed by precorrin-2/cobalt-factor-2 C20-methyltransferase: ACIU1J_20600.
(3) Precorrin 3A <=> Precorrin 3B. Reaction R05217. No gene is listed for this step.
(4) Precorrin 3B <=> Precorrin 4. S-Adenosyl-L-methionine + Precorrin 3B <=> S-Adenosyl-L-homocysteine + Precorrin 4 (R05180, EC 2.1.1.131). Catalysed by precorrin-3B C17-methyltransferase / cobalt-factor III methyltransferase: cobJ.
(5) Precorrin 4 <=> Precorrin 5. S-Adenosyl-L-methionine + Precorrin 4 <=> S-Adenosyl-L-homocysteine + Precorrin 5 (R05181, EC 2.1.1.133). Catalysed by precorrin-4/cobalt-precorrin-4 C11-methyltransferase: cobM.
(6) Precorrin 5 <=> Precorrin 6X. Reaction R05219. No gene is listed for this step.
(7) Precorrin 6X <=> Precorrin 6Y. Precorrin 6Y + NADP+ <=> Precorrin 6X + NADPH + H+ (R05150, EC 1.3.1.54). Catalysed by precorrin-6A/cobalt-precorrin-6A reductase: ACIU1J_20590.
(8) Precorrin 6Y <=> Precorrin 8X. 2 S-Adenosyl-L-methionine + Precorrin 6Y <=> 2 S-Adenosyl-L-homocysteine + Precorrin 8X + CO2 (R05149, EC 2.1.1.132). Catalysed by precorrin-6B C5,15-methyltransferase / cobalt-precorrin-6B C5,C15-methyltransferase: cbiE.
(9) Precorrin 8X <=> Hydrogenobyrinate (R05177, EC 5.4.99.61). Catalysed by precorrin-8X/cobalt-precorrin-8 methylmutase: ACIU1J_20605.
(10) Hydrogenobyrinate <=> Hydrogenobyrinate a,c diamide. Hydrogenobyrinate + 2 L-Glutamine + 2 ATP + 2 H2O <=> Hydrogenobyrinate a,c diamide + 2 Orthophosphate + 2 L-Glutamate + 2 ADP (R05224, EC 6.3.5.9). Catalysed by cobyrinic acid a,c-diamide synthase: ACIU1J_20560.
(11) Hydrogenobyrinate a,c diamide <=> Cob(II)yrinate a,c diamide. Hydrogenobyrinate a,c diamide + Cobalt ion + ATP + H2O <=> Cob(II)yrinate a,c diamide + Orthophosphate + ADP + H+ (R05227, EC 6.6.1.2). Catalysed by cobaltochelatase CobS: cobS (ACIU1J_07860).

Riboflavin biosynthesis, plants and bacteria, GTP => riboflavin/FMN/FAD (module M00125, partly present):
(1) GTP <=> 2,5-Diamino-6-(5-phospho-D-ribosylamino)pyrimidin-4(3H)-one. GTP + 4 H2O <=> Formate + 2,5-Diamino-6-(5-phospho-D-ribosylamino)pyrimidin-4(3H)-one + 2 Orthophosphate (R00425, EC 3.5.4.25). Catalysed by GTP cyclohydrolase II: ribA (ACIU1J_11855); 3,4-dihydroxy 2-butanone 4-phosphate synthase / GTP cyclohydrolase II: ribB (ACIU1J_06890).
(2) 2,5-Diamino-6-(5-phospho-D-ribosylamino)pyrimidin-4(3H)-one <=> 5-Amino-6-(5'-phosphoribosylamino)uracil. 2,5-Diamino-6-(5-phospho-D-ribosylamino)pyrimidin-4(3H)-one + H2O <=> 5-Amino-6-(5'-phosphoribosylamino)uracil + Ammonia (R03459, EC 3.5.4.26). Catalysed by diaminohydroxyphosphoribosylaminopyrimidine deaminase / 5-amino-6-(5-phosphoribosylamino)uracil reductase: ribD (ACIU1J_06900).
(3) 5-Amino-6-(5'-phosphoribosylamino)uracil <=> 5-Amino-6-(5'-phospho-D-ribitylamino)uracil. 5-Amino-6-(5'-phospho-D-ribitylamino)uracil + NADP+ <=> 5-Amino-6-(5'-phosphoribosylamino)uracil + NADPH + H+ (R03458, EC 1.1.1.193). Catalysed by diaminohydroxyphosphoribosylaminopyrimidine deaminase / 5-amino-6-(5-phosphoribosylamino)uracil reductase: ribD.
(4) 5-Amino-6-(5'-phospho-D-ribitylamino)uracil <=> 5-Amino-6-(1-D-ribitylamino)uracil. Reaction R07280. No gene is listed for this step.
(5) New starting compound: D-Ribulose 5-phosphate <=> L-3,4-Dihydroxybutan-2-one 4-phosphate. D-Ribulose 5-phosphate <=> L-3,4-Dihydroxybutan-2-one 4-phosphate + Formate (R07281, EC 4.1.99.12). Catalysed by 3,4-dihydroxy 2-butanone 4-phosphate synthase: ribB (ACIU1J_20260); 3,4-dihydroxy 2-butanone 4-phosphate synthase / GTP cyclohydrolase II: ribB.
(6) 5-Amino-6-(1-D-ribitylamino)uracil + L-3,4-Dihydroxybutan-2-one 4-phosphate <=> 6,7-Dimethyl-8-(D-ribityl)lumazine. 5-Amino-6-(1-D-ribitylamino)uracil + L-3,4-Dihydroxybutan-2-one 4-phosphate <=> 6,7-Dimethyl-8-(D-ribityl)lumazine + 2 H2O + Orthophosphate (R04457, EC 2.5.1.78). Catalysed by 6,7-dimethyl-8-ribityllumazine synthase: ACIU1J_06885, ACIU1J_18535.
